Kluyvera_ascorbata_ATCC_33433 (opencobra/cobratoolbox): Miscellaneous
Organism: Kluyvera ascorbata ATCC 33433
3 reactions and 4 genes.

1. carboxylic acid dissociation (H2CO3D)
   H2O + CO2 <=> H+ + Bicarbonate  (cytosol)
   Genes: g.241367.CDS.4417 or g.241367.CDS.889 or g.241367.CDS.744

2. inorganic triphosphatase (PPA2), EC 3.6.1.25
   H2O + triphosphate(5-) => H+ + phosphate + Diphosphate  (cytosol)

3. Peroxidase (multiple substrates) (PRDX), EC 1.11.1.21, 1.11.1.6, 1.11.1.7
   Hydrogen peroxide + methanol => 2 H2O + formaldehyde  (cytosol)
   Genes: g.241367.CDS.513 or g.241367.CDS.513

Genes: g.241367.CDS.4417, g.241367.CDS.889, g.241367.CDS.744, g.241367.CDS.513